iCTH665 (maranasgroup/iCTH669): Citrate cycle (TCA cycle)
Organism: an organism or community that the file does not name
3 reactions and 4 genes.
The model file names no subsystems; reactions are grouped by the subsystem or pathway that their identifiers have in BiGG, VMH, KEGG or MetaCyc, so a group may be only a fragment of its pathway.

reaction | equation | compartment | EC | gene rule | PMID
Isocitrate:NADP+ oxidoreductase (decarboxylating) | Isocitrate_c + NADP_c → H plus c + NADPH_c + Oxalosuccinate_c | cytosol | 1.1.1.42 | GenBank_isocitrate_dehydrogenase,_NADP__dependent_Clo1313_1944 | -
oxalosuccinate carboxy-lyase (2-oxoglutarate-forming) | H plus c + Oxalosuccinate_c → 2 Oxoglutarate c + CO2_c | cytosol | 1.1.1.42 | GenBank_isocitrate_dehydrogenase,_NADP__dependent_Clo1313_1944 | -
2-oxoglutarate:ferredoxin oxidoreductase (decarboxylating) | 2 Oxoglutarate c + CoA_c + 2 Oxidizedferredoxin_c → CO2_c + 2 Reducedferredoxin_c + H plus c + Succinyl CoA c | cytosol | 1.2.7.3 | GenBank_thiamine_pyrophosphate_TPP__binding_domain__containing_protein_Clo1313_1355 or GenBank_4Fe__4S_ferredoxin_iron__sulfur_binding_domain_protein_Clo1313_1353 or GenBank_Pyruvate/ketoisovalerate_oxidoreductase,_catalytic_domain_Clo1313_1356 | -